Nucleotide interconversion in Bacteroides fragilis 638R
Subsystem of Bacteroides fragilis 638R (cgj-tang/MAMBO_MCMC_run), a genome-scale metabolic model of Bacteroides fragilis 638R. It holds 15 reactions and 9 genes.
The model file names no subsystems; reactions are grouped by the subsystem or pathway that their identifiers have in BiGG, VMH, KEGG or MetaCyc, so a group may be only a fragment of its pathway.

1. 2,3-Cyclic UMP 3-nucleotidohydrolase, EC 3.1.4.16
   2',3'-cyclic UMP(1-) + H2O -> 3'-UMP(2-) + H+  (cytosol)
   Genes: 862962.26.peg.3562 [g2] or 862962.26.peg.2915 [g3] or 862962.26.peg.1862 [g4]

2. 2,3-Cyclic CMP 3-nucleotidohydrolase, EC 3.1.4.16
   2,3-Cyclic CMP + H2O -> 3-cmp + H+  (cytosol)
   Genes: 862962.26.peg.3562 [g2] or 862962.26.peg.2915 [g3] or 862962.26.peg.1862 [g4]

3. 2,3-Cyclic AMP 3-nucleotidohydrolase, EC 3.1.4.16
   2,3-Cyclic AMP + H2O -> 3'-AMP(2-) + H+  (cytosol)
   Genes: 862962.26.peg.3562 [g2] or 862962.26.peg.2915 [g3] or 862962.26.peg.1862 [g4]

4. 2,3-Cyclic GMP 3-nucleotidohydrolase, EC 3.1.4.16
   2,3-Cyclic GMP + H2O -> 3-GMP + H+  (cytosol)
   Genes: 862962.26.peg.3562 [g2] or 862962.26.peg.2915 [g3] or 862962.26.peg.1862 [g4]

5. adenylate kinase (dTTP)
   AMP + dTTP <-> ADP + dTDP  (cytosol)
   Genes: 862962.26.peg.1119 [g65]

6. adenylate kinase (dUTP)
   AMP + dUTP <-> ADP + dUDP  (cytosol)
   Genes: 862962.26.peg.1119 [g65]

7. ATP:dUMP phosphotransferase, EC 3.2.1.18
   ATP + dUMP <-> ADP + dUDP  (cytosol)
   Genes: 862962.26.peg.693 [g685]

8. adenylate kinase (CTP)
   AMP + CTP <-> ADP + CDP  (cytosol)
   Genes: 862962.26.peg.1119 [g65]

9. adenylate kinase (dATP)
   AMP + dATP <-> ADP + dADP  (cytosol)
   Genes: 862962.26.peg.1119 [g65]

10. ATP:AMP phosphotransferase Purine metabolism EC:2.7.4.11
   ATP + dAMP(2-) <-> ADP + dADP  (cytosol)
   Genes: 862962.26.peg.1119 [g65]

11. adenylate kinase (dCTP)
   AMP + dCTP <-> ADP + dCDP  (cytosol)
   Genes: 862962.26.peg.1119 [g65]

12. adenylate kinase (dGTP)
   AMP + dGTP <-> ADP + dGDP  (cytosol)
   Genes: 862962.26.peg.1119 [g65]

13. ITPcytidine 5-phosphotransferase, EC 2.7.4.14
   Cytidine + ITP(3-) -> CMP + H+ + IDP(3-)  (cytosol)
   Genes: 862962.26.peg.3763 [g211] or 862962.26.peg.3704 [g212]

14. UTPcytidine 5-phosphotransferase, EC 2.7.1.48
   Cytidine + UTP -> CMP + H+ + UDP  (cytosol)
   Genes: 862962.26.peg.4421 [g209] or 862962.26.peg.3136 [g210]

15. Uridine triphosphate:AMP phosphotransferase, EC 2.7.4.10
   AMP + UTP <-> ADP + UDP  (cytosol)
   Genes: 862962.26.peg.1119 [g65]

Genes: 862962.26.peg.3562, 862962.26.peg.2915, 862962.26.peg.1862, 862962.26.peg.1119, 862962.26.peg.3763, 862962.26.peg.3704, 862962.26.peg.4421, 862962.26.peg.3136, 862962.26.peg.693